Cardiolipin Biosynthesis CL(i-14:0/i-16:0/18:2(9Z,11Z)/18:2(9Z,11Z)) (SMP0062955, PW063914)

Organism: Homo sapiens
Category: Disease

Description
Cardiolipin (CL) is an important component of the inner mitochondrial membrane where it constitutes about 20% of the total lipid composition. It is essential for the optimal function of numerous enzymes that are involved in mitochondrial energy metabolism. (Wikipedia) Cardiolipin biosynthesis occurs mainly in the mitochondria, but there also exists an alternative synthesis route for CDP-diacylglycerol that takes place in the endoplasmic reticulum. This second route may supplement this pathway. All membrane-localized enzymes are coloured dark green in the image. First, dihydroxyacetone phosphate (or glycerone phosphate) from glycolysis is used by the cytosolic enzyme glycerol-3-phosphate dehydrogenase [NAD(+)] to synthesize sn-glycerol 3-phosphate. Second, the mitochondrial outer membrane enzyme glycerol-3-phosphate acyltransferase esterifies an acyl-group to the sn-1 position of sn-glycerol 3-phosphate to form 1-acyl-sn-glycerol 3-phosphate (lysophosphatidic acid or LPA). Third, the enzyme 1-acyl-sn-glycerol-3-phosphate acyltransferase converts LPA into phosphatidic acid (PA or 1,2-diacyl-sn-glycerol 3-phosphate) by esterifying an acyl-group to the sn-2 position of the glycerol backbone. PA is then transferred to the inner mitochondrial membrane to continue cardiolipin synthesis. Fourth, magnesium-dependent phosphatidate cytidylyltransferase catalyzes the conversion of PA into CDP-diacylglycerol. Fifth, CDP-diacylglycerol--glycerol-3-phosphate 3-phosphatidyltransferase synthesizes phosphatidylglycerophosphate (PGP). Sixth, phosphatidylglycerophosphatase and protein-tyrosine phosphatase dephosphorylates PGP to form phosphatidylglycerol (PG). Last, cardiolipin synthase catalyzes the synthesis of cardiolipin by transferring a phosphatidyl group from a second CDP-diacylglycerol to PG. It requires a divalent metal cation cofactor. Newly synthesized cardiolipins undergo remodeling, a process carried out by the enzyme tafazzin. A mutated tafazzin gene disrupts this post-synthetic remodeling and causes Barth syndrome (BTHS), an X-linked human disease (PMID: 16973164). BTHS patients seem to lack acyl specificity and consequently, many potential cardiolipin species can exist (PMID: 16226238).

Reactions and transport
1. NADH + Dihydroxyacetone phosphate + Hydrogen Ion => NAD + Glycerol 3-phosphate; catalyst: Glycerol-3-phosphate dehydrogenase [NAD(+)], cytoplasmic (GPD1)
2. Isotetradecanoyl-CoA + Glycerol 3-phosphate => Coenzyme A + LPA(i-14:0/0:0); catalyst: Glycerol-3-phosphate acyltransferase 1, mitochondrial (GPAM)
3. LPA(i-14:0/0:0) + Isohexadecanoyl-CoA => Coenzyme A + PA(i-14:0/i-16:0); catalyst: 1-acyl-sn-glycerol-3-phosphate acyltransferase epsilon (AGPAT5)
4. Cytidine triphosphate + PA(i-14:0/i-16:0) => CDP-DG(i-14:0/i-16:0) + Pyrophosphate; catalyst: Phosphatidate cytidylyltransferase 2 (CDS2); EC 2.7.7.41
5. CDP-DG(i-14:0/i-16:0) + Glycerol 3-phosphate => Cytidine monophosphate + PGP(i-14:0/i-16:0); catalyst: CDP-diacylglycerol--glycerol-3-phosphate 3-phosphatidyltransferase, mitochondrial (PGS1); EC 2.7.8.5
6. Water + PGP(i-14:0/i-16:0) => PG(i-14:0/i-16:0) + Phosphate; catalyst: Phosphatidylglycerophosphatase and protein-tyrosine phosphatase 1 (PTPMT1)
7. PG(i-14:0/i-16:0) + CDP-DG(18:2(9Z,11Z)/18:2(9Z,11Z)) => Cytidine monophosphate + CL(i-14:0/i-16:0/18:2(9Z,11Z)/18:2(9Z,11Z)); catalyst: Cardiolipin synthase (CRLS1)

Linked pathways
Glycolysis via Dihydroxyacetone phosphate

Proteins
Phosphatidate cytidylyltransferase 2 (CDS2, O95674); Cardiolipin synthase (CRLS1, Q9UJA2); CDP-diacylglycerol--glycerol-3-phosphate 3-phosphatidyltransferase, mitochondrial (PGS1, Q32NB8); Glycerol-3-phosphate acyltransferase 1, mitochondrial (GPAM, Q9HCL2); Glycerol-3-phosphate dehydrogenase [NAD(+)], cytoplasmic (GPD1, P21695); Phosphatidylglycerophosphatase and protein-tyrosine phosphatase 1 (PTPMT1, Q8WUK0); 1-acyl-sn-glycerol-3-phosphate acyltransferase epsilon (AGPAT5, Q9NUQ2)

Metabolites
CDP-DG(18:2(9Z,11Z)/18:2(9Z,11Z)); CDP-DG(i-14:0/i-16:0); CL(i-14:0/i-16:0/18:2(9Z,11Z)/18:2(9Z,11Z)); Coenzyme A; Cytidine monophosphate; Cytidine triphosphate; Dihydroxyacetone phosphate; Glycerol 3-phosphate; Hydrogen Ion; Isohexadecanoyl-CoA; Isotetradecanoyl-CoA; LPA(i-14:0/0:0); NAD; NADH; PA(i-14:0/i-16:0); PG(i-14:0/i-16:0); PGP(i-14:0/i-16:0); Phosphate; Pyrophosphate; Water

References
PMID 16678169, PMID 21173190, PMID 22409430, PMID 18238778, PMID 16460752, PMID 24549054, PMID 7772607, PMID 14702039, PMID 17974005